Thiamine metabolism in an organism or community that the file does not name
Subsystem of Cupriavidus_1 (cgj-tang/MAMBO_MCMC_run), a genome-scale metabolic model of an organism or community that the file does not name. It holds 6 reactions and 5 genes.
The model file names no subsystems; reactions are grouped by the subsystem or pathway that their identifiers have in BiGG, VMH, KEGG or MetaCyc, so a group may be only a fragment of its pathway.

- Pyruvate + H+ + Glyceraldehyde3-phosphate => CO2 + 1-deoxy-D-xylulose5-phosphate in the cytosol_0. 1-Deoxy-D-xylulose-5-phosphate pyruvate-lyase (carboxylating) (EC 2.2.1.7), encoded by kb|g.1152.peg.2771.
- Glycine => 3 H+ + Iminoglycine in the cytosol_0. glycine oxidase (EC 1.4.3.19), encoded by kb|g.1152.peg.5563.
- ATP + Toxopyrimidine <=> ADP + 4-Amino-5-phosphomethyl-2-methylpyrimidine in the cytosol_0. ATP:4-amino-5-hydroxymethyl-2-methylpyrimidine 5-phosphotransferase (EC 2.7.1.49), encoded by kb|g.1152.peg.5778.
- ATP + 4-Amino-5-phosphomethyl-2-methylpyrimidine <=> ADP + 4-Amino-2-methyl-5-diphosphomethylpyrimidine in the cytosol_0. ATP:4-amino-2-methyl-5-phosphomethylpyrimidine phosphotransferase (EC 2.7.4.7), encoded by kb|g.1152.peg.5778.
- H+ + 4-Methyl-5--2-phosphoethyl-thiazole + 4-Amino-2-methyl-5-diphosphomethylpyrimidine <=> PPi + Thiamine phosphate in the cytosol_0. 2-Methyl-4-amino-5-hydroxymethylpyrimidine-diphosphate:4-methyl-5- (EC 2.5.1.3), encoded by kb|g.1152.peg.5896.
- ATP + Thiamine phosphate <=> ADP + TPP in the cytosol_0. ATP:thiamin-phosphate phosphotransferase (EC 2.7.4.16), encoded by kb|g.1152.peg.2020.

Genes: kb|g.1152.peg.2771, kb|g.1152.peg.5563, kb|g.1152.peg.5778, kb|g.1152.peg.5896, kb|g.1152.peg.2020